# Cardiolipin Biosynthesis CL(a-13:0/i-21:0/a-13:0/i-14:0)[rac] (SMP0529014)

Organism: Mus musculus
Category: Metabolite Pathway / Metabolic

## Summary
Cardiolipin (CL) is an important component of the inner mitochondrial membrane where it constitutes about 20% of the total lipid composition. It is essential for the optimal function of numerous enzymes that are involved in mitochondrial energy metabolism (Wikipedia). Cardiolipin biosynthesis occurs mainly in the mitochondria, but there also exists an alternative synthesis route for CDP-diacylglycerol that takes place in the endoplasmic reticulum. This second route may supplement this pathway. All membrane-localized enzymes are coloured dark green in the image. First, dihydroxyacetone phosphate (or glycerone phosphate) from glycolysis is used by the cytosolic enzyme glycerol-3-phosphate dehydrogenase [NAD(+)] to synthesize sn-glycerol 3-phosphate. Second, the mitochondrial outer membrane enzyme glycerol-3-phosphate acyltransferase esterifies an acyl-group to the sn-1 position of sn-glycerol 3-phosphate to form 1-acyl-sn-glycerol 3-phosphate (lysophosphatidic acid or LPA). Third, the enzyme 1-acyl-sn-glycerol-3-phosphate acyltransferase converts LPA into phosphatidic acid (PA or 1,2-diacyl-sn-glycerol 3-phosphate) by esterifying an acyl-group to the sn-2 position of the glycerol backbone. PA is then transferred to the inner mitochondrial membrane to continue cardiolipin synthesis. Fourth, magnesium-dependent phosphatidate cytidylyltransferase catalyzes the conversion of PA into CDP-diacylglycerol. Fifth, CDP-diacylglycerol--glycerol-3-phosphate 3-phosphatidyltransferase synthesizes phosphatidylglycerophosphate (PGP). Sixth, phosphatidylglycerophosphatase and protein-tyrosine phosphatase dephosphorylates PGP to form phosphatidylglycerol (PG). Last, cardiolipin synthase catalyzes the synthesis of cardiolipin by transferring a phosphatidyl group from a second CDP-diacylglycerol to PG. It requires a divalent metal cation cofactor.

## Reactions among these elements
1. Dihydroxyacetone phosphate + NADH => Glycerol 3-phosphate + NAD; enzyme: Glycerol-3-phosphate dehydrogenase [NAD(+)], cytoplasmic (Gpd1)
2. Anteisotridecanoyl-CoA + Glycerol 3-phosphate => Coenzyme A + LysoPA(a-13:0/0:0); enzyme: Glycerol-3-phosphate acyltransferase
3. LysoPA(a-13:0/0:0) + Isoheneicosanoyl-CoA => PA(a-13:0/i-21:0) + Coenzyme A; enzyme: 1-Acyl-sn-glycerol-3-phosphate acyltransferase epsilon
4. Cytidine triphosphate + PA(a-13:0/i-21:0) => Pyrophosphate + CDP-DG(a-13:0/i-21:0); enzyme: Phosphatidate cytidylyltransferase 2
5. CDP-DG(a-13:0/i-21:0) + Glycerol 3-phosphate => PGP(a-13:0/i-21:0) + Cytidine monophosphate; enzyme: CDP-diacylglycerol--glycerol-3-phosphate 3-phosphatidyltransferase, mitochondrial

## Proteins
Glycerol-3-phosphate dehydrogenase [NAD(+)], cytoplasmic (Gpd1, P13707); Glycerol-3-phosphate dehydrogenase [NAD(+)], cytoplasmic (Gpd1, Q5DTS5); 1-Acyl-sn-glycerol-3-phosphate acyltransferase epsilon (Agpat5, Q9D1E8); 1-acyl-sn-glycerol-3-phosphate acyltransferase epsilon (Agpat5, Q8CGN6); Phosphatidate cytidylyltransferase 2 (Cds2, Q99L43); Phosphatidate cytidylyltransferase 2 (Cds2, Q6NSU1); CDP-diacylglycerol--glycerol-3-phosphate 3-phosphatidyltransferase, mitochondrial (Pgs1, Q8BHF7); CDP-diacylglycerol--glycerol-3-phosphate 3-phosphatidyltransferase, mitochondrial (Pgs1, Q8R4R7); Phosphatidylglycerophosphatase and protein-tyrosine phosphatase 1 (Ptpmt1, Q66GT5); Phosphatidylglycerophosphatase and protein-tyrosine phosphatase 1 (Ptpmt1, Q9D622); Glycerol-3-phosphate acyltransferase; Cardiolipin synthase

## Genes in the diagram
Gpam, Crls1

## Metabolites
Anteisotridecanoyl-CoA; CDP-DG(a-13:0/i-14:0); CDP-DG(a-13:0/i-21:0); Coenzyme A; Cytidine monophosphate; Cytidine triphosphate; Dihydroxyacetone phosphate; Glycerol 3-phosphate; Hydrogen Ion; Isoheneicosanoyl-CoA; LysoPA(a-13:0/0:0); NAD; NADH; PA(a-13:0/i-21:0); PG(16:0/16:0); PGP(a-13:0/i-21:0); Phosphate; Pyrophosphate; Water

## References
PMID 3027100, PMID 3755721, PMID 3015943, PMID 1721057, PMID 16682971, PMID 16141072